One subsystem of agita_genomic (mishakula-group/Dechloromonas_agitata_GSM), a genome-scale metabolic model of an organism or community that the file does not name: 3 reactions and 2 genes.
The model file names no subsystems; reactions are grouped by the subsystem or pathway that their identifiers have in BiGG, VMH, KEGG or MetaCyc, so a group may be only a fragment of its pathway.

1. Palmitate:CoA ligase (AMP-forming), EC 6.2.1.3
   ATP-c0 + CoA-c0 + Palmitate-c0 -> AMP-c0 + H+-c0 + Palmitoyl-CoA-c0 + PPi-c0  (cytosol)
   Genes: NZ_KI912532_1_2278586_2280244 or NZ_KI912532_1_615450_613840
   KEGG R01280; MetaNetX MNXR99153

2. octanoyl-CoA ligase, EC 6.2.1.3
   ATP-c0 + CoA-c0 + octanoate-c0 -> AMP-c0 + H+-c0 + Octanoyl-CoA-c0 + PPi-c0  (cytosol)
   Genes: NZ_KI912532_1_2278586_2280244 or NZ_KI912532_1_615450_613840
   MetaNetX MNXR99205

3. acyl-coenzyme A ligase, EC 6.2.1.3
   ATP-c0 + CoA-c0 + ocdca-c0 -> AMP-c0 + H+-c0 + PPi-c0 + strcoa-c0  (cytosol)
   Genes: NZ_KI912532_1_2278586_2280244 or NZ_KI912532_1_615450_613840
   MetaNetX MNXR99164

Genes: NZ_KI912532_1_2278586_2280244, NZ_KI912532_1_615450_613840

Subsystem: Fatty acid activation